Cardiolipin Biosynthesis CL(22:5(7Z,10Z,13Z,16Z,19Z)/20:2(11Z,14Z)/22:5(7Z,10Z,13Z,16Z,19Z)/16:1(9Z)) (SMP0247722)

Organism: Homo sapiens
Category: Metabolite Pathway / Metabolic

Reactions among these elements:
1. Dihydroxyacetone phosphate + NADH => Glycerol 3-phosphate + NAD; catalysed by Glycerol-3-phosphate dehydrogenase [NAD(+)], cytoplasmic (GPD1)
2. Clupanodonoyl-CoA + Glycerol 3-phosphate => Coenzyme A + LysoPA(22:5(7Z,10Z,13Z,16Z,19Z)/0:0); catalysed by Glycerol-3-phosphate acyltransferase (GPAM)

Proteins:
Glycerol-3-phosphate dehydrogenase [NAD(+)], cytoplasmic (GPD1, P21695); 1-Acyl-sn-glycerol-3-phosphate acyltransferase epsilon (AGPAT5, Q9NUQ2); Phosphatidate cytidylyltransferase 2 (CDS2, O95674); CDP-diacylglycerol--glycerol-3-phosphate 3-phosphatidyltransferase, mitochondrial (PGS1, Q32NB8); Phosphatidylglycerophosphatase and protein-tyrosine phosphatase 1 (PTPMT1, Q8WUK0); Cardiolipin synthase (CRLS1, Q9UJA2); Glycerol-3-phosphate acyltransferase

Genes in the diagram:
GPAM

Metabolites:
CDP-DG(22:5(7Z,10Z,13Z,16Z,19Z)/16:1(9Z)); Clupanodonoyl-CoA; Coenzyme A; Cytidine monophosphate; Cytidine triphosphate; Dihydroxyacetone phosphate; Eicosadienoyl-CoA; Glycerol 3-phosphate; Hydrogen Ion; LysoPA(22:5(7Z,10Z,13Z,16Z,19Z)/0:0); NAD; NADH; PA(22:5(7Z,10Z,13Z,16Z,19Z)/20:2(11Z,14Z)); PG(16:0/16:0); Phosphate; Pyrophosphate; Water

Description:
Cardiolipin (CL) is an important component of the inner mitochondrial membrane where it constitutes about 20% of the total lipid composition. It is essential for the optimal function of numerous enzymes that are involved in mitochondrial energy metabolism (Wikipedia). Cardiolipin biosynthesis occurs mainly in the mitochondria, but there also exists an alternative synthesis route for CDP-diacylglycerol that takes place in the endoplasmic reticulum. This second route may supplement this pathway. All membrane-localized enzymes are coloured dark green in the image. First, dihydroxyacetone phosphate (or glycerone phosphate) from glycolysis is used by the cytosolic enzyme glycerol-3-phosphate dehydrogenase [NAD(+)] to synthesize sn-glycerol 3-phosphate. Second, the mitochondrial outer membrane enzyme glycerol-3-phosphate acyltransferase esterifies an acyl-group to the sn-1 position of sn-glycerol 3-phosphate to form 1-acyl-sn-glycerol 3-phosphate (lysophosphatidic acid or LPA). Third, the enzyme 1-acyl-sn-glycerol-3-phosphate acyltransferase converts LPA into phosphatidic acid (PA or 1,2-diacyl-sn-glycerol 3-phosphate) by esterifying an acyl-group to the sn-2 position of the glycerol backbone. PA is then transferred to the inner mitochondrial membrane to continue cardiolipin synthesis. Fourth, magnesium-dependent phosphatidate cytidylyltransferase catalyzes the conversion of PA into CDP-diacylglycerol. Fifth, CDP-diacylglycerol--glycerol-3-phosphate 3-phosphatidyltransferase synthesizes phosphatidylglycerophosphate (PGP). Sixth, phosphatidylglycerophosphatase and protein-tyrosine phosphatase dephosphorylates PGP to form phosphatidylglycerol (PG). Last, cardiolipin synthase catalyzes the synthesis of cardiolipin by transferring a phosphatidyl group from a second CDP-diacylglycerol to PG. It requires a divalent metal cation cofactor.

References:
PMID 16678169, PMID 21173190, PMID 22409430, PMID 18238778, PMID 16460752, PMID 24549054, PMID 7772607, PMID 14702039, PMID 17974005